AGORA2 Escherichia fergusonii ECD227: Cholesterol metabolism
Organism: Escherichia fergusonii ECD227
4 reactions and 3 genes.

1. Dimethylallyltranstransferase (DMATT), EC 2.5.1.1
   Dimethylallyl diphosphate + Isopentenyl diphosphate → Geranyl diphosphate + Diphosphate  (cytosol)
   Genes: unknown gene and ECD227_RS06760 and ECD227_RS09060 and unknown gene
   Rhea 22411; KEGG R01658; MetaNetX MNXR97512

2. Geranyltranstransferase (GRTT), EC 2.5.1.10
   Geranyl diphosphate + Isopentenyl diphosphate → Farnesyl diphosphate + Diphosphate  (cytosol)
   Genes: unknown gene and ECD227_RS06760 and unknown gene and ECD227_RS09060
   Rhea 19364; KEGG R02003; MetaNetX MNXR99634

3. Farnesyltranstransferase (FRTT), EC 2.5.1.29
   Farnesyl diphosphate + Isopentenyl diphosphate → 2-trans,6-trans,10-trans-geranylgeranyl diphosphate(3-) + Diphosphate  (cytosol)
   Genes: ECD227_RS06760
   MetaNetX MNXR55435

4. Farnesyltranstransferase (Trans, Trans, Cis-Geranylgeranyl Diphosphate-Generating) (FT), EC 2.5.1.-
   Farnesyl diphosphate + Isopentenyl diphosphate → Diphosphate + trans,trans,cis-Geranylgeranyl diphosphate  (cytosol)
   Genes: ECD227_RS19685
   MetaNetX MNXR99666